Vitamin B6 metabolism - Candidatus Kinetoplastidibacterium blastocrithidiae TCC012E
KEGG pathway kbt00750
Organism: Candidatus Kinetoplastidibacterium blastocrithidiae TCC012E (Prokaryotes > Bacteria > Betaproteobacteria > Kinetoplastidibacterium)
Projected from a reference pathway through KEGG orthologs, so not all of it need apply to this organism.
Class: Metabolism > Metabolism of cofactors and vitamins

[Pyridoxal phosphate biosynthesis, erythrose-4P => pyridoxal-P (module M00124, partly present)]
(1) D-Erythrose 4-phosphate <=> 4-Phospho-D-erythronate. Reaction R01825. No gene is listed for this step.
(2) 4-Phospho-D-erythronate <=> 2-Oxo-3-hydroxy-4-phosphobutanoate. Reaction R04210. No gene is listed for this step.
(3) 2-Oxo-3-hydroxy-4-phosphobutanoate <=> O-Phospho-4-hydroxy-L-threonine. O-Phospho-4-hydroxy-L-threonine + 2-Oxoglutarate <=> 2-Oxo-3-hydroxy-4-phosphobutanoate + L-Glutamate (R05085, EC 2.6.1.52). Catalysed by phosphoserine aminotransferase: BCUE_0692.
(4) O-Phospho-4-hydroxy-L-threonine => 2-Amino-3-oxo-4-phosphonooxybutyrate. O-Phospho-4-hydroxy-L-threonine + NAD+ <=> 2-Amino-3-oxo-4-phosphonooxybutyrate + NADH + H+ (R05681, EC 1.1.1.262). Catalysed by 4-hydroxythreonine-4-phosphate dehydrogenase: BCUE_0618.
(5) 2-Amino-3-oxo-4-phosphonooxybutyrate => 3-Amino-2-oxopropyl phosphate. 2-Amino-3-oxo-4-phosphonooxybutyrate <=> 3-Amino-2-oxopropyl phosphate + CO2 (R07406, EC 1.1.1.262). Catalysed by 4-hydroxythreonine-4-phosphate dehydrogenase: BCUE_0618.
(6) 3-Amino-2-oxopropyl phosphate => Pyridoxine phosphate. 3-Amino-2-oxopropyl phosphate + 1-Deoxy-D-xylulose 5-phosphate <=> Pyridoxine phosphate + Orthophosphate + 2 H2O (R05838, EC 2.6.99.2). Catalysed by pyridoxine 5-phosphate synthase: BCUE_0408.
(7) Pyridoxine phosphate => Pyridoxal phosphate. Pyridoxine phosphate + Oxygen <=> Hydrogen peroxide + Pyridoxal phosphate (R00278, EC 1.4.3.5). Catalysed by pyridoxamine 5'-phosphate oxidase: BCUE_0842.

[Further reactions]
* Pyridoxine <=> Pyridoxal. Pyridoxine + Oxygen <=> Pyridoxal + Hydrogen peroxide (R01711, EC 1.4.3.5). Catalysed by pyridoxamine 5'-phosphate oxidase: BCUE_0842.
* Pyridoxamine phosphate => Pyridoxal phosphate. Pyridoxamine phosphate + H2O + Oxygen <=> Pyridoxal phosphate + Ammonia + Hydrogen peroxide (R00277, EC 1.4.3.5). Catalysed by pyridoxamine 5'-phosphate oxidase: BCUE_0842.
* Pyridoxamine <=> Pyridoxal. Pyridoxamine + H2O + Oxygen <=> Pyridoxal + Ammonia + Hydrogen peroxide (R01710, EC 1.4.3.5). Catalysed by pyridoxamine 5'-phosphate oxidase: BCUE_0842.
